One subsystem of Model Exported from COBRA Toolbox (emilpaulitz/PCM), a genome-scale metabolic model of Arabidopsis thaliana: 11 reactions and 3 genes.

1. monogalactosyldiacylglycerol synthase, EC 2.4.1.46
   UDP-alpha-D-galactose [chloroplast] + [GL0201] DG(16:0/18:2(9Z,12Z)), eukaryotic [chloroplastMembrane] => Uridine diphosphate [chloroplast] + H+, proton [chloroplast] + [GL0501] MGDG(16:0/18:2(9Z,12Z)), eukaryotic [chloroplastMembrane]
   Genes: lcl_NC_052614.1_prot_XP_010047094.2_345
   Evidence: PMID 11553816

2. omega-6 fatty acid desaturase, chloroplastic, EC 1.14.19.23
   O2, oxygen [chloroplast] + 2 H+, proton [chloroplast] + 2 Reduced ferredoxin [chloroplast] + [GL0501] MGDG(18:1(9Z)/18:2(9Z,12Z)) [chloroplastMembrane] => 2 H2O, water [chloroplast] + 2 Oxidized ferredoxin [chloroplast] + [GL0501] MGDG(18:2(9Z,12Z)/18:2(9Z,12Z)) [chloroplastMembrane]
   Genes: lcl_NC_052614.1_prot_XP_039165320.1_1448

3. sn-2 acyl-lipid omega-3 desaturase, chloroplastic, EC 1.14.19.35
   O2, oxygen [chloroplast] + 2 H+, proton [chloroplast] + 2 Reduced ferredoxin [chloroplast] + [GL0501] MGDG(18:2(9Z,12Z)/18:2(9Z,12Z)) [chloroplastMembrane] => 2 H2O, water [chloroplast] + 2 Oxidized ferredoxin [chloroplast] + [GL0501] MGDG(18:2(9Z,12Z)_18:3(9Z,12Z,15Z)) [chloroplastMembrane]
   Genes: LOC104421444
   Evidence: PMID 15545277

4. sn-2 acyl-lipid omega-3 desaturase, chloroplastic, EC 1.14.19.35
   O2, oxygen [chloroplast] + 2 H+, proton [chloroplast] + 2 Reduced ferredoxin [chloroplast] + [GL0501] MGDG(18:2(9Z,12Z)_18:3(9Z,12Z,15Z)) [chloroplastMembrane] => 2 H2O, water [chloroplast] + 2 Oxidized ferredoxin [chloroplast] + [GL0501] MGDG(18:3(9Z,12Z,15Z)/18:3(9Z,12Z,15Z)) [chloroplastMembrane]
   Genes: LOC104421444
   Evidence: PMID 15545277

5. sn-2 acyl-lipid omega-3 desaturase, chloroplastic, EC 1.14.19.35
   O2, oxygen [chloroplast] + 2 H+, proton [chloroplast] + 2 Reduced ferredoxin [chloroplast] + [GL0501] MGDG(16:0/18:2(9Z,12Z)), eukaryotic [chloroplastMembrane] => 2 H2O, water [chloroplast] + 2 Oxidized ferredoxin [chloroplast] + [GL0501] MGDG(16:0/18:3(9Z,12Z,15Z)), eukaryotic [chloroplastMembrane]
   Genes: LOC104421444
   Evidence: PMID 15545277

6. omega-6 fatty acid desaturase, chloroplastic, EC 1.14.19.23
   O2, oxygen [chloroplast] + 2 H+, proton [chloroplast] + 2 Reduced ferredoxin [chloroplast] + [GL0501] DGDG(18:1(9Z)_18:2(9Z,12Z)) [chloroplastMembrane] => 2 H2O, water [chloroplast] + 2 Oxidized ferredoxin [chloroplast] + [GL0501] DGDG(18:2(9Z,12Z)/18:2(9Z,12Z)) [chloroplastMembrane]
   Genes: lcl_NC_052614.1_prot_XP_039165320.1_1448

7. sn-2 acyl-lipid omega-3 desaturase, chloroplastic, EC 1.14.19.35
   O2, oxygen [chloroplast] + 2 H+, proton [chloroplast] + 2 Reduced ferredoxin [chloroplast] + [GL0501] DGDG(18:2(9Z,12Z)/18:2(9Z,12Z)) [chloroplastMembrane] => 2 H2O, water [chloroplast] + 2 Oxidized ferredoxin [chloroplast] + [GL0501] DGDG(18:2(9Z,12Z)_18:3(9Z,12Z,15Z)) [chloroplastMembrane]
   Genes: LOC104421444
   Evidence: PMID 15545277

8. sn-2 acyl-lipid omega-3 desaturase, chloroplastic, EC 1.14.19.35
   O2, oxygen [chloroplast] + 2 H+, proton [chloroplast] + 2 Reduced ferredoxin [chloroplast] + [GL0501] DGDG(18:2(9Z,12Z)_18:3(9Z,12Z,15Z)) [chloroplastMembrane] => 2 H2O, water [chloroplast] + 2 Oxidized ferredoxin [chloroplast] + [GL0501] DGDG(18:3(9Z,12Z,15Z)/18:3(9Z,12Z,15Z)) [chloroplastMembrane]
   Genes: LOC104421444
   Evidence: PMID 15545277

9. sn-2 acyl-lipid omega-3 desaturase, chloroplastic, EC 1.14.19.35
   O2, oxygen [chloroplast] + 2 H+, proton [chloroplast] + 2 Reduced ferredoxin [chloroplast] + [GL0501] DGDG(16:0/18:2(9Z,12Z)), eukaryotic [chloroplastMembrane] => 2 H2O, water [chloroplast] + 2 Oxidized ferredoxin [chloroplast] + [GL0501] DGDG(16:0/18:3(9Z,12Z,15Z)), eukaryotic [chloroplastMembrane]
   Genes: LOC104421444
   Evidence: PMID 15545277

10. monogalactosyldiacylglycerol synthase, EC 2.4.1.46
   UDP-alpha-D-galactose [chloroplast] + [GL0201] DG(18:2(9Z,12Z)/18:2(9Z,12Z)) [chloroplastMembrane] => Uridine diphosphate [chloroplast] + H+, proton [chloroplast] + [GL0501] MGDG(18:2(9Z,12Z)/18:2(9Z,12Z)) [chloroplastMembrane]
   Genes: lcl_NC_052614.1_prot_XP_010047094.2_345
   Evidence: PMID 11553816

11. monogalactosyldiacylglycerol synthase, EC 2.4.1.46
   UDP-alpha-D-galactose [chloroplast] + [GL0201] DG(18:1(9Z)_18:2(9Z,12Z)) [chloroplastMembrane] => Uridine diphosphate [chloroplast] + H+, proton [chloroplast] + [GL0501] MGDG(18:1(9Z)/18:2(9Z,12Z)) [chloroplastMembrane]
   Genes: lcl_NC_052614.1_prot_XP_010047094.2_345
   Evidence: PMID 11553816

Subsystem: galactolipid synthesis, eukaryotic pathway